A KEGG organism pathway
Organism: Halorhabdus sp. SVX81 (Prokaryotes > Archaea > Methanobacteriota > Halorhabdus)
Derived from the reference map by orthology, which does not show that the pathway is active here.

Reaction sequence 1:
(1) L-Aspartate => Iminoaspartate. L-Aspartate + Oxygen <=> Iminoaspartate + Hydrogen peroxide (R00481, EC 1.4.3.16). Catalysed by L-aspartate oxidase: nadB (SVXHr_0048).
(2) Iminoaspartate => Quinolinate. Quinolinate + 2 H2O + Orthophosphate <=> Iminoaspartate + Glycerone phosphate (R04292, EC 2.5.1.72). Catalysed by quinolinate synthase: nadA (SVXHr_0049).
(3) Quinolinate => Nicotinate D-ribonucleotide. Nicotinate D-ribonucleotide + Diphosphate + CO2 <=> Quinolinate + 5-Phospho-alpha-D-ribose 1-diphosphate (R03348, EC 2.4.2.19). Catalysed by nicotinate-nucleotide pyrophosphorylase (carboxylating): nadC (SVXHr_0047).
(4) Nicotinate D-ribonucleotide <=> Deamino-NAD+. ATP + Nicotinate D-ribonucleotide <=> Diphosphate + Deamino-NAD+ (R03005, EC 2.7.7.1). Catalysed by nicotinamide-nucleotide adenylyltransferase: nadM (SVXHr_1681).
(5) Deamino-NAD+ => NAD+. ATP + Deamino-NAD+ + Ammonia <=> AMP + Diphosphate + NAD+ (R00189, EC 6.3.1.5). Catalysed by NAD+ synthase: nadE (SVXHr_0277).

Further reactions:
- Nicotinate D-ribonucleotide <=> Nicotinate. Nicotinate D-ribonucleotide + Diphosphate + ADP + Orthophosphate <=> Nicotinate + 5-Phospho-alpha-D-ribose 1-diphosphate + ATP + H2O + H+ (R01724, EC 6.3.4.21). Catalysed by nicotinate phosphoribosyltransferase: pncB (SVXHr_0641).
- Nicotinate D-ribonucleotide => Nicotinate D-ribonucleoside. Nicotinate D-ribonucleotide + H2O <=> Nicotinate D-ribonucleoside + Orthophosphate (R03346, EC 3.1.3.5). Catalysed by 5'/3'-nucleotidase: surE (SVXHr_1313).
- Nicotinamide D-ribonucleotide <=> NAD+. ATP + Nicotinamide D-ribonucleotide <=> Diphosphate + NAD+ (R00137, EC 2.7.7.1). Catalysed by nicotinamide-nucleotide adenylyltransferase: nadM.
- NAD+ => NADP+. ATP + NAD+ <=> ADP + NADP+ (R00104, EC 2.7.1.23). Catalysed by NAD+ kinase: nadK (SVXHr_0241), ppnK (SVXHr_1023).
- NAD+ <=> NADP+. NADPH + NAD+ + H+ <=> NADP+ + NADH + H+ (R13176, EC 7.1.1.1). Catalysed by proton-translocating NAD(P)+ transhydrogenase subunit alpha: pntA2 (SVXHr_2609), pntA (SVXHr_2610); proton-translocating NAD(P)+ transhydrogenase subunit beta: pntB (SVXHr_2608).
- Nicotinamide D-ribonucleotide => Nicotinate D-ribonucleotide. Nicotinamide D-ribonucleotide + H2O <=> Nicotinate D-ribonucleotide + Ammonia (R02322, EC 3.5.1.42). Catalysed by nicotinamide-nucleotide amidase: cinA2 (SVXHr_2094).
- Nicotinamide D-ribonucleotide => Nicotinamide-beta-riboside. Nicotinamide D-ribonucleotide + H2O <=> Nicotinamide-beta-riboside + Orthophosphate (R02323, EC 3.1.3.5). Catalysed by 5'/3'-nucleotidase: surE.

Name of this pathway: Nicotinate and nicotinamide metabolism - Halorhabdus sp. SVX81
KEGG pathway hasv00760
Class: Metabolism > Metabolism of cofactors and vitamins
